Starch and sucrose metabolism in Leuconostoc mesenteroides subsp mesenteroides ATCC 8293
Subsystem of EMBL GEMs Leuconostoc mesenteroides subsp mesenteroides ATCC 8293, a genome-scale metabolic model of Leuconostoc mesenteroides subsp mesenteroides ATCC 8293. It holds 3 reactions and 3 genes.
The model file names no subsystems; reactions are grouped by the subsystem or pathway that their identifiers have in BiGG, VMH, KEGG or MetaCyc, so a group may be only a fragment of its pathway.

- H2O + Cellobiose => 2 D-Glucose in the cytosol. Beta-glucosidase (EC 3.2.1.74), encoded by WP_011679641.1.
- H2O + Maltose => 2 D-Glucose in the cytosol. Alpha glucosidase (EC 3.2.1.20), encoded by WP_011679663.1.
- Maltose + Phosphate => D-Glucose + Beta D Glucose 1 phosphate in the cytosol. Maltose phosphorylase (EC 2.4.1.8), encoded by WP_011679748.1.